Pathway: Biosynthesis of secondary metabolites - Borreliella yangtzensis
KEGG pathway byn01110
Organism: Borreliella yangtzensis (Prokaryotes > Bacteria > Spirochaetota > Borreliella)
Genes are placed on KEGG's reference pathway by orthology. The organism may not use every step.
Class: Pathway map

## C5 isoprenoid biosynthesis, mevalonate pathway (module M00095, partly present)
1. Acetyl-CoA <=> Acetoacetyl-CoA. 2 Acetyl-CoA <=> CoA + Acetoacetyl-CoA (R00238, EC 2.3.1.9). Catalysed by acetyl-CoA C-acetyltransferase: QIA34_01100.
2. Acetoacetyl-CoA + Acetyl-CoA <=> (S)-3-Hydroxy-3-methylglutaryl-CoA. (S)-3-Hydroxy-3-methylglutaryl-CoA + CoA <=> Acetyl-CoA + H2O + Acetoacetyl-CoA (R01978, EC 2.3.3.10). Catalysed by hydroxymethylglutaryl-CoA synthase: QIA34_04000.
3. (S)-3-Hydroxy-3-methylglutaryl-CoA <=> (R)-Mevalonate. Reaction R02082. No gene is listed for this step.
4. (R)-Mevalonate <=> (R)-5-Phosphomevalonate. ATP + (R)-Mevalonate <=> ADP + (R)-5-Phosphomevalonate (R02245, EC 2.7.1.36). Catalysed by mevalonate kinase: mvk (QIA34_04025).
5. (R)-5-Phosphomevalonate <=> (R)-5-Diphosphomevalonate. ATP + (R)-5-Phosphomevalonate <=> ADP + (R)-5-Diphosphomevalonate (R03245, EC 2.7.4.2). Catalysed by phosphomevalonate kinase: QIA34_04020.
6. (R)-5-Diphosphomevalonate <=> Isopentenyl diphosphate. ATP + (R)-5-Diphosphomevalonate <=> ADP + Orthophosphate + Isopentenyl diphosphate + CO2 (R01121, EC 4.1.1.33). Catalysed by diphosphomevalonate decarboxylase: mvaD (QIA34_04015).
7. Isopentenyl diphosphate <=> Dimethylallyl diphosphate (R01123, EC 5.3.3.2). Catalysed by isopentenyl-diphosphate Delta-isomerase: fni (QIA34_04005).

## Further reactions
(S)-3-Hydroxy-3-methylglutaryl-CoA <=> (R)-Mevalonate. (R)-Mevalonate + CoA + 2 NAD+ <=> (S)-3-Hydroxy-3-methylglutaryl-CoA + 2 NADH + 2 H+ (R02081, EC 1.1.1.88). Catalysed by hydroxymethylglutaryl-CoA reductase: QIA34_04010.
L-Glutamate <=> L-Glutamyl-tRNA(Glu). tRNA(Glu) + L-Glutamate + ATP <=> L-Glutamyl-tRNA(Glu) + Diphosphate + AMP (R05578, EC 6.1.1.17). Catalysed by glutamyl-tRNA synthetase: gltX (QIA34_02385).
2-Phosphoglycolate <=> Glycolate. 2-Phosphoglycolate + H2O <=> Glycolate + Orthophosphate (R01334, EC 3.1.3.18). Catalysed by phosphoglycolate phosphatase: QIA34_03965.
Glycine <=> L-Serine. 5,10-Methylenetetrahydrofolate + Glycine + H2O <=> Tetrahydrofolate + L-Serine (R00945, EC 2.1.2.1). Catalysed by glycine hydroxymethyltransferase: glyA (QIA34_03555).
D-Fructose 6-phosphate <=> D-Mannose 6-phosphate. D-Mannose 6-phosphate <=> D-Fructose 6-phosphate (R00772, EC 5.3.1.8). Catalysed by mannose-6-phosphate isomerase: manA (QIA34_02570).
D-Mannose 6-phosphate <=> D-Mannose 1-phosphate (R01818, EC 5.4.2.8). Catalysed by phosphomannomutase: QIA34_04770.
Anthraniloyl-CoA <=> 2-Methylquinolin-4-ol. Anthraniloyl-CoA + 2 Malonyl-CoA <=> 2-Methylquinolin-4-ol + 3 CO2 + 3 CoA (R12049, EC 2.3.1.-). Catalysed by acyl carrier protein: acpP (QIA34_04100).
L-Methionine <=> S-Adenosyl-L-methionine. Orthophosphate + Diphosphate + S-Adenosyl-L-methionine <=> ATP + L-Methionine + H2O (R00177, EC 2.5.1.6). Catalysed by S-adenosylmethionine synthetase: metK (QIA34_02405).
Carbamoyl phosphate <=> L-Citrulline. Carbamoyl phosphate + L-Ornithine <=> Orthophosphate + L-Citrulline (R01398, EC 2.1.3.3). Catalysed by ornithine carbamoyltransferase: argF (QIA34_04810).
trans,trans-Farnesyl diphosphate <=> di-trans,poly-cis-Undecaprenyl diphosphate. trans,trans-Farnesyl diphosphate + 8 Isopentenyl diphosphate <=> di-trans,poly-cis-Undecaprenyl diphosphate + 8 Diphosphate (R06447, EC 2.5.1.31). Catalysed by undecaprenyl diphosphate synthase: uppS (QIA34_01155).
trans,trans-Farnesyl diphosphate <=> all-trans-Octaprenyl diphosphate. trans,trans-Farnesyl diphosphate + 5 Isopentenyl diphosphate <=> all-trans-Octaprenyl diphosphate + 5 Diphosphate (R09248, EC 2.5.1.90). Catalysed by octaprenyl-diphosphate synthase: QIA34_02120.
Pyruvate <=> Phosphoenolpyruvate. ATP + Pyruvate <=> ADP + Phosphoenolpyruvate (R00200, EC 2.7.1.40). Catalysed by pyruvate kinase: pyk (QIA34_02275).
Dimethylallyl diphosphate <=> tRNA containing 6-isopentenyladenosine. Dimethylallyl diphosphate + tRNA adenine <=> Diphosphate + tRNA containing 6-isopentenyladenosine (R01122, EC 2.5.1.75). Catalysed by tRNA dimethylallyltransferase: miaA (QIA34_04705).
3-Phospho-D-glycerate <=> 3-Phospho-D-glyceroyl phosphate. ATP + 3-Phospho-D-glycerate <=> ADP + 3-Phospho-D-glyceroyl phosphate (R01512, EC 2.7.2.3). Catalysed by phosphoglycerate kinase: QIA34_00840.
2-Phospho-D-glycerate <=> Phosphoenolpyruvate. 2-Phospho-D-glycerate <=> Phosphoenolpyruvate + H2O (R00658, EC 4.2.1.11). Catalysed by enolase 1/2/3: eno (QIA34_02220).
2-Phospho-D-glycerate <=> 3-Phospho-D-glycerate (R01518, EC 5.4.2.11). Catalysed by 2,3-bisphosphoglycerate-dependent phosphoglycerate mutase: gpmA (QIA34_03875).
ATP + Glycerol <=> ADP + sn-Glycerol 3-phosphate (R00847, EC 2.7.1.30). Catalysed by glycerol kinase: glpK (QIA34_01755).
Phosphatidate <=> CDP-diacylglycerol. CTP + Phosphatidate <=> Diphosphate + CDP-diacylglycerol (R01799, EC 2.7.7.41). Catalysed by phosphatidate cytidylyltransferase: QIA34_01150.
CDP-diacylglycerol <=> Phosphatidylcholine. CDP-diacylglycerol + Choline <=> CMP + Phosphatidylcholine (R05794, EC 2.7.8.24). Catalysed by phosphatidylcholine synthase: pcsA (QIA34_01795).
Phosphatidate <=> 1-Acyl-sn-glycerol 3-phosphate. Phosphatidate + CoA <=> 1-Acyl-sn-glycerol 3-phosphate + Acyl-CoA (R02241, EC 2.3.1.51). Catalysed by 1-acyl-sn-glycerol-3-phosphate acyltransferase: QIA34_00750.
ADP <=> ATP. ATP + NDP <=> ADP + Nucleoside triphosphate (R00331, EC 2.7.4.6). Catalysed by nucleoside-diphosphate kinase: QIA34_02885.
sn-Glycerol 3-phosphate <=> Glycerone phosphate. sn-Glycerol 3-phosphate + NAD+ <=> Glycerone phosphate + NADH + H+ (R00842, EC 1.1.1.94). Catalysed by glycerol-3-phosphate dehydrogenase (NAD(P)+): QIA34_02365.
sn-Glycerol 3-phosphate <=> Glycerone phosphate. sn-Glycerol 3-phosphate + NADP+ <=> Glycerone phosphate + NADPH + H+ (R00844, EC 1.1.1.94). Catalysed by glycerol-3-phosphate dehydrogenase (NAD(P)+): QIA34_02365.
sn-Glycerol 3-phosphate <=> Glycerone phosphate. sn-Glycerol 3-phosphate + FAD <=> Glycerone phosphate + FADH2 (R00848, EC 1.1.5.3). Catalysed by glycerol-3-phosphate dehydrogenase: QIA34_01765.
sn-Glycerol 3-phosphate <=> 1-Acyl-sn-glycerol 3-phosphate. sn-Glycerol 3-phosphate + Acyl-CoA <=> 1-Acyl-sn-glycerol 3-phosphate + CoA (R00851, EC 2.3.1.15). Catalysed by glycerol-3-phosphate O-acyltransferase: QIA34_02175.
D-Fructose 6-phosphate <=> D-Fructose 1,6-bisphosphate. ATP + D-Fructose 6-phosphate <=> ADP + D-Fructose 1,6-bisphosphate (R00756, EC 2.7.1.11). Catalysed by 6-phosphofructokinase 1: QIA34_04225.
D-Fructose 1,6-bisphosphate <=> Glycerone phosphate + D-Glyceraldehyde 3-phosphate (R01068, EC 4.1.2.13). Catalysed by fructose-bisphosphate aldolase, class II: fbaA (QIA34_02770).
D-Glyceraldehyde 3-phosphate <=> Glycerone phosphate (R01015, EC 5.3.1.1). Catalysed by triosephosphate isomerase (TIM): tpiA (QIA34_00835).
D-Glyceraldehyde 3-phosphate <=> 3-Phospho-D-glyceroyl phosphate. D-Glyceraldehyde 3-phosphate + Orthophosphate + NAD+ <=> 3-Phospho-D-glyceroyl phosphate + NADH + H+ (R01061, EC 1.2.1.12). Catalysed by glyceraldehyde 3-phosphate dehydrogenase (phosphorylating): gap (QIA34_00845).
D-Ribose 5-phosphate <=> 5-Phospho-alpha-D-ribose 1-diphosphate. ATP + D-Ribose 5-phosphate <=> AMP + 5-Phospho-alpha-D-ribose 1-diphosphate (R01049, EC 2.7.6.1). Catalysed by ribose-phosphate pyrophosphokinase: QIA34_03265.
D-Ribose 5-phosphate <=> D-Ribulose 5-phosphate (R01056, EC 5.3.1.6). Catalysed by ribose 5-phosphate isomerase A: rpiA (QIA34_03870).
D-Fructose 6-phosphate <=> D-Fructose 1,6-bisphosphate. Diphosphate + D-Fructose 6-phosphate <=> Orthophosphate + D-Fructose 1,6-bisphosphate (R00764, EC 2.7.1.90). Catalysed by diphosphate-dependent phosphofructokinase: QIA34_00665.
L-Arginine <=> L-Citrulline. L-Arginine + H2O <=> L-Citrulline + Ammonia (R00552, EC 3.5.3.6). Catalysed by arginine deiminase: arcA (QIA34_04805).
alpha-D-Glucose 6-phosphate <=> beta-D-Glucose 6-phosphate (R02739, EC 5.3.1.9). Catalysed by glucose-6-phosphate isomerase: QIA34_04240.
beta-D-Glucose 6-phosphate <=> D-Glucono-1,5-lactone 6-phosphate. beta-D-Glucose 6-phosphate + NADP+ <=> D-Glucono-1,5-lactone 6-phosphate + NADPH + H+ (R02736, EC 1.1.1.363, 1.1.1.49). Catalysed by glucose-6-phosphate 1-dehydrogenase: zwf (QIA34_03765).
D-Glucono-1,5-lactone 6-phosphate <=> 6-Phospho-D-gluconate. D-Glucono-1,5-lactone 6-phosphate + H2O <=> 6-Phospho-D-gluconate (R02035, EC 3.1.1.31). Catalysed by 6-phosphogluconolactonase: pgl (QIA34_01665).
6-Phospho-D-gluconate <=> D-Ribulose 5-phosphate. 6-Phospho-D-gluconate + NADP+ <=> D-Ribulose 5-phosphate + CO2 + NADPH + H+ (R01528, EC 1.1.1.44). Catalysed by 6-phosphogluconate dehydrogenase: gnd (QIA34_03350).
6-Phospho-D-gluconate <=> D-Ribulose 5-phosphate. 6-Phospho-D-gluconate + NAD+ <=> D-Ribulose 5-phosphate + CO2 + NADH + H+ (R10221, EC 1.1.1.343). Catalysed by 6-phosphogluconate dehydrogenase: gnd.
beta-D-Glucose 6-phosphate <=> D-Glucono-1,5-lactone 6-phosphate. beta-D-Glucose 6-phosphate + NAD+ <=> D-Glucono-1,5-lactone 6-phosphate + NADH + H+ (R10907, EC 1.1.1.363). Catalysed by glucose-6-phosphate 1-dehydrogenase: zwf.
alpha-D-Glucose 6-phosphate <=> beta-D-Fructose 6-phosphate (R02740, EC 5.3.1.9). Catalysed by glucose-6-phosphate isomerase: QIA34_04240.
alpha-D-Glucose 6-phosphate <=> D-Fructose 6-phosphate (R13199, EC 5.3.1.9). Catalysed by glucose-6-phosphate isomerase: QIA34_04240.
D-Glucose 6-phosphate <=> D-Fructose 6-phosphate (R00771, EC 5.3.1.9). Catalysed by glucose-6-phosphate isomerase: QIA34_04240.
1D-myo-Inositol 3-phosphate <=> myo-Inositol. 1D-myo-Inositol 3-phosphate + H2O <=> myo-Inositol + Orthophosphate (R01187, EC 3.1.3.25). Catalysed by myo-inositol-1(or 4)-monophosphatase: QIA34_03160.
Starch <=> D-Glucose 1-phosphate. Starch + Orthophosphate <=> Amylose + D-Glucose 1-phosphate (R02111, EC 2.4.1.1). Catalysed by 4-alpha-glucanotransferase: malQ (QIA34_01370).
AMP <=> ADP. ATP + AMP <=> 2 ADP (R00127, EC 2.7.4.3). Catalysed by adenylate kinase: QIA34_02615.
IMP <=> Xanthosine 5'-phosphate. IMP + NAD+ + H2O <=> Xanthosine 5'-phosphate + NADH + H+ (R01130, EC 1.1.1.205). Catalysed by IMP dehydrogenase: QIA34_00080.
(S)-Lactate <=> Pyruvate. (S)-Lactate + NAD+ <=> Pyruvate + NADH + H+ (R00703, EC 1.1.1.27). Catalysed by L-lactate dehydrogenase: QIA34_00990.
Apo-[acyl-carrier protein] <=> Acyl-carrier protein. CoA + Apo-[acyl-carrier protein] <=> Adenosine 3',5'-bisphosphate + Acyl-carrier protein (R01625, EC 2.7.8.7). Catalysed by holo-[acyl-carrier protein] synthase: QIA34_00615.
UDP-glucose <=> D-Glucose 1-phosphate. UTP + D-Glucose 1-phosphate <=> Diphosphate + UDP-glucose (R00289, EC 2.7.7.9). Catalysed by UTP--glucose-1-phosphate uridylyltransferase: QIA34_00580, QIA34_01585.
